GCA_002925905.1 (dienerlab/2026_strain_course): CDP-diacylglycerol biosynthesis III
Organism: an organism or community that the file does not name
34 reactions and 4 genes.

- H+ + NADH + Glycerone-phosphate -> NAD + Glycerol-3-phosphate in the cytosol. sn-Glycerol-3-phosphate:NAD+ 2-oxidoreductase (EC 1.1.1.94), encoded by PRDB01000001_1_62. KEGG R00842; MetaNetX MNXR99876.
- H+ + NADPH + Glycerone-phosphate -> NADP + Glycerol-3-phosphate in the cytosol. sn-Glycerol-3-phosphate:NADP+ 2-oxidoreductase (EC 1.1.1.94), encoded by PRDB01000001_1_62. KEGG R00844; MetaNetX MNXR99877.
- Acyl-CoA + 2-Acyl-sn-glycerol 3-phosphate -> H+ + CoA + 1,2-diacyl-sn-glycerol 3-phosphate in the cytosol. Acyl-CoA:2-acyl-sn-glycerol-3-phosphate O-acyltransferase (EC 2.3.1.51), encoded by PRDB01000001_1_270 or PRDB01000004_1_74. KEGG R02242; MetaNetX MNXR107401.
- CTP + 1,2-diacyl-sn-glycerol 3-phosphate <-> PPi + H+ + CDP-diacylglycerol in the cytosol. CTP:phosphatidate cytidyltransferase (EC 2.7.7.41), encoded by PRDB01000001_1_1156. KEGG R01799; MetaNetX MNXR107177.
- H+ + Dodecanoyl-ACP + 1-dodecanoyl-sn-glycerol 3-phosphate -> ACP + 1,2-didodecanoyl-sn-glycerol 3-phosphate in the cytosol. 1-tetradecanoyl-sn-glycerol 3-phosphate O-acyltransferase (n-C12:0) (EC 2.3.1.51), encoded by PRDB01000001_1_270 or PRDB01000004_1_74.
- H+ + Myristoyl-ACP + 1-tetradecanoyl-sn-glycerol 3-phosphate <-> ACP + 1,2-ditetradecanoyl-sn-glycerol 3-phosphate in the cytosol. 1-tetradecanoyl-sn-glycerol 3-phosphate O-acyltransferase (n-C14:0) (EC 2.3.1.51), encoded by PRDB01000001_1_270 or PRDB01000004_1_74. MetaNetX MNXR120588.
- CTP + 1,2-ditetradecanoyl-sn-glycerol 3-phosphate -> PPi + H+ + CDP-1,2-ditetradecanoylglycerol in the cytosol. CDP-diacylglycerol synthetase (n-C14:0) (EC 2.7.7.41), encoded by PRDB01000001_1_1156.
- CTP + 1,2-didodecanoyl-sn-glycerol 3-phosphate -> PPi + H+ + CDP-1,2-didodecanoylglycerol in the cytosol. CDP-diacylglycerol synthetase (n-C12:0) (EC 2.7.7.41), encoded by PRDB01000001_1_1156.
- Tetradecenoyl-ACP + 1-tetradec-7-enoyl-sn-glycerol 3-phosphate -> ACP + 1,2-ditetradec-7-enoyl-sn-glycerol 3-phosphate in the cytosol. 1-tetradec-7-enoyl-sn-glycerol 3-phosphate O-acyltransferase (n-C14:1) (EC 2.3.1.51), encoded by PRDB01000001_1_270 or PRDB01000004_1_74.
- CTP + 1,2-ditetradec-7-enoyl-sn-glycerol 3-phosphate -> PPi + H+ + CDP-1,2-ditetradec-7-enoylglycerol in the cytosol. CDP-diacylglycerol synthetase (n-C14:1) (EC 2.7.7.41), encoded by PRDB01000001_1_1156.
- Palmitoyl-ACP + 1-hexadecanoyl-sn-glycerol 3-phosphate -> ACP + 1,2-dihexadecanoyl-sn-glycerol 3-phosphate in the cytosol. 1-hexadecanoyl-sn-glycerol 3-phosphate O-acyltransferase (n-C16:0) (EC 2.3.1.51), encoded by PRDB01000001_1_270 or PRDB01000004_1_74.
- CTP + 1,2-dihexadecanoyl-sn-glycerol 3-phosphate -> PPi + H+ + CDP-1,2-dihexadecanoylglycerol in the cytosol. CDP-diacylglycerol synthetase (n-C16:0) (EC 2.7.7.41), encoded by PRDB01000001_1_1156.
- Hexadecenoyl-ACP + 1-hexadec-9-enoyl-sn-glycerol 3-phosphate -> ACP + 1,2-dihexadec-9-enoyl-sn-glycerol 3-phosphate in the cytosol. 1-hexadec-7-enoyl-sn-glycerol 3-phosphate O-acyltransferase (n-C16:1) (EC 2.3.1.51), encoded by PRDB01000001_1_270 or PRDB01000004_1_74.
- CTP + 1,2-dihexadec-9-enoyl-sn-glycerol 3-phosphate -> PPi + H+ + CDP-1,2-dihexadec-9-enoylglycerol in the cytosol. CDP-diacylglycerol synthetase (n-C16:1) (EC 2.7.7.41), encoded by PRDB01000001_1_1156.
- H+ + Octadecanoyl-ACP + 1-octadecanoyl-sn-glycerol 3-phosphate -> ACP + 1,2-dioctadecanoyl-sn-glycerol 3-phosphate in the cytosol. 1-octadecanoyl-sn-glycerol 3-phosphate O-acyltransferase (n-C18:0) (EC 2.3.1.51), encoded by PRDB01000001_1_270 or PRDB01000004_1_74.
- CTP + 1,2-dioctadecanoyl-sn-glycerol 3-phosphate -> PPi + H+ + CDP-1,2-dioctadecanoylglycerol in the cytosol. CDP-diacylglycerol synthetase (n-C18:0) (EC 2.7.7.41), encoded by PRDB01000001_1_1156.
- Octadecenoyl-ACP + 1-octadec-11-enoyl-sn-glycerol 3-phosphate -> ACP + 1,2-dioctadec-11-enoyl-sn-glycerol 3-phosphate in the cytosol. 1-octadec-7-enoyl-sn-glycerol 3-phosphate O-acyltransferase (n-C18:1) (EC 2.3.1.51), encoded by PRDB01000001_1_270 or PRDB01000004_1_74.
- CTP + 1,2-dioctadec-11-enoyl-sn-glycerol 3-phosphate -> PPi + H+ + CDP-1,2-dioctadec-11-enoylglycerol in the cytosol. CDP-diacylglycerol synthetase (n-C18:1) (EC 2.7.7.41), encoded by PRDB01000001_1_1156.
- Palmitoyl-CoA + 1-hexadecanoyl-sn-glycerol 3-phosphate -> CoA + 1,2-dihexadecanoyl-sn-glycerol 3-phosphate in the cytosol. palmitoyl-1-acylglycerol-3-phosphate O-acyltransferase (EC 2.3.1.51), encoded by PRDB01000001_1_270 or PRDB01000004_1_74.
- H+ + Myristoyl-CoA + 1-tetradecanoyl-sn-glycerol 3-phosphate -> CoA + 1,2-ditetradecanoyl-sn-glycerol 3-phosphate in the cytosol. myristoyl-1-acylglycerol-3-phosphate O-acyltransferase (EC 2.3.1.51), encoded by PRDB01000001_1_270 or PRDB01000004_1_74. MetaNetX MNXR120587.
- H+ + strcoa + 1-octadecanoyl-sn-glycerol 3-phosphate -> CoA + 1,2-dioctadecanoyl-sn-glycerol 3-phosphate in the cytosol. stearoyl-1-acylglycerol-3-phosphate O-acyltransferase (EC 2.3.1.51), encoded by PRDB01000001_1_270 or PRDB01000004_1_74.
- fa11coa + 1-isoheptadecanoyl-sn-glycerol 3-phosphate -> H+ + CoA + 1,2-diisoheptadecanoyl-sn-glycerol 3-phosphate in the cytosol. isoheptadecanoyl-1-acylglycerol-3-phosphate O-acyltransferase (EC 2.3.1.51), encoded by PRDB01000001_1_270 or PRDB01000004_1_74.
- CTP + 1,2-diisoheptadecanoyl-sn-glycerol 3-phosphate <-> PPi + H+ + CDP-1,2-diisoheptadecanoylglycerol in the cytosol. isoheptadecanoyl-phosphatidate cytidylyltransferase (EC 2.7.7.41), encoded by PRDB01000001_1_1156.
- fa12coa + 1-anteisoheptadecanoyl-sn-glycerol 3-phosphate -> H+ + CoA + 1,2-dianteisoheptadecanoyl-sn-glycerol 3-phosphate in the cytosol. anteisoheptadecanoyl-1-acylglycerol-3-phosphate O-acyltransferase (EC 2.3.1.51), encoded by PRDB01000001_1_270 or PRDB01000004_1_74.
- CTP + 1,2-dianteisoheptadecanoyl-sn-glycerol 3-phosphate <-> PPi + H+ + CDP-1,2-dianteisoheptadecanoylglycerol in the cytosol. anteisoheptadecanoyl-phosphatidate cytidylyltransferase (EC 2.7.7.41), encoded by PRDB01000001_1_1156.
- fa1coa + 1-isotetradecanoyl-sn-glycerol 3-phosphate -> H+ + CoA + 1,2-diisotetradecanoyl-sn-glycerol 3-phosphate in the cytosol. isotetradecanoyl-1-acylglycerol-3-phosphate O-acyltransferase (EC 2.3.1.51), encoded by PRDB01000001_1_270 or PRDB01000004_1_74.
- CTP + 1,2-diisotetradecanoyl-sn-glycerol 3-phosphate <-> PPi + H+ + CDP-1,2-diisotetradecanoylglycerol in the cytosol. isotetradecanoyl-phosphatidate cytidylyltransferase (EC 2.7.7.41), encoded by PRDB01000001_1_1156.
- fa3coa + 1-isopentadecanoyl-sn-glycerol 3-phosphate -> H+ + CoA + 1,2-diisopentadecanoyl-sn-glycerol 3-phosphate in the cytosol. isopentadecanoyl-1-acylglycerol-3-phosphate O-acyltransferase (EC 2.3.1.51), encoded by PRDB01000001_1_270 or PRDB01000004_1_74.
- CTP + 1,2-diisopentadecanoyl-sn-glycerol 3-phosphate <-> PPi + H+ + CDP-1,2-diisopentadecanoylglycerol in the cytosol. isopentadecanoyl-phosphatidate cytidylyltransferase (EC 2.7.7.41), encoded by PRDB01000001_1_1156.
- fa4coa + 1-anteisopentadecanoyl-sn-glycerol 3-phosphate -> H+ + CoA + 1,2-dianteisopentadecanoyl-sn-glycerol 3-phosphate in the cytosol. anteisopentadecanoyl-1-acylglycerol-3-phosphate O-acyltransferase (EC 2.3.1.51), encoded by PRDB01000001_1_270 or PRDB01000004_1_74.
- CTP + 1,2-dianteisopentadecanoyl-sn-glycerol 3-phosphate <-> PPi + H+ + CDP-1,2-dianteisopentadecanoylglycerol in the cytosol. anteisopentadecanoyl-phosphatidate cytidylyltransferase (EC 2.7.7.41), encoded by PRDB01000001_1_1156.
- fa6coa + 1-isohexadecanoyl-sn-glycerol 3-phosphate -> H+ + CoA + 1,2-diisohexadecanoyl-sn-glycerol 3-phosphate in the cytosol. isohexadecanoyl-1-acylglycerol-3-phosphate O-acyltransferase (EC 2.3.1.51), encoded by PRDB01000001_1_270 or PRDB01000004_1_74.
- CTP + 1,2-diisohexadecanoyl-sn-glycerol 3-phosphate <-> PPi + H+ + CDP-1,2-diisohexadecanoylglycerol in the cytosol. isohexadecanoyl-phosphatidate cytidylyltransferase (EC 2.7.7.41), encoded by PRDB01000001_1_1156.
- CTP + 2-O-(3’-hydroxy)geranyl-3-O-geranyl-sn-glycerol -> PPi + CDP-2-O-(3’-hydroxy)geranyl-3-O-geranyl-sn-glycerol in the cytosol. CDP-2-O-(3'-hydroxy)geranyl-3-O-geranyl-sn-glycerol synthase (EC 2.7.7.41), encoded by PRDB01000001_1_1156.

Genes: PRDB01000001_1_62, PRDB01000001_1_1156, PRDB01000001_1_270, PRDB01000004_1_74